One subsystem of Mergem of iABA974 (mergem v1.1.0) (AzizBenA/iABA974_SoF1_GEM), a genome-scale metabolic model of an organism or community that the file does not name: 113 reactions and 87 genes.
The model file names no subsystems; reactions are grouped by the subsystem or pathway that their identifiers have in BiGG, VMH, KEGG or MetaCyc, so a group may be only a fragment of its pathway.

- Chorismate + L-Glutamine -> 4-amino-4-deoxychorismate + L-Glutamate in the cytosol. 4-amino-4-deoxychorismate synthase (EC 2.6.1.85), encoded by AAFOLC_14980 or AAFOLC_16655 or (AAFOLC_14980 and AAFOLC_16655). Rhea 11672, 11673; KEGG R01716; MetaNetX MNXR95440.
- 4-amino-4-deoxychorismate -> 4-Aminobenzoate + H+ + Pyruvate in the cytosol. 4-aminobenzoate synthase (EC 4.1.3.38), no gene assigned. Rhea 16201, 16202; KEGG R05553; MetaNetX MNXR95436.
- 4-Aminobenzoate + 6-hydroxymethyl-dihydropterin pyrophosphate -> Dihydropteroate + Diphosphate in the cytosol. Dihydropteroate synthase (EC 2.5.1.15), encoded by AAFOLC_09010. Rhea 19949, 19950; KEGG R03067; MetaNetX MNXR140085, MNXR151978.
- ATP + Dihydropteroate + L-Glutamate -> ADP + 7,8-Dihydrofolate + H+ + Phosphate in the cytosol. Dihydrofolate synthase (EC 6.3.2.12, 6.3.2.17), encoded by AAFOLC_22475. Rhea 23584, 23585; KEGG R02237; MetaNetX MNXR140043.
- 7,8-Dihydrofolate + H+ + NADPH <-> NADP+ + 5,6,7,8-Tetrahydrofolate in the cytosol. Dihydrofolate reductase (EC 1.5.1.3), encoded by AAFOLC_06030 or AAFOLC_17590. Rhea 15009, 15010; KEGG R00939; MetaNetX MNXR97401, MNXR97400.
- Glyceraldehyde 3-phosphate + H+ + Pyruvate -> CO2 + 1-deoxy-D-xylulose 5-phosphate in the cytosol. 1-deoxy-D-xylulose 5-phosphate synthase (EC 2.2.1.7), encoded by AAFOLC_18445. Rhea 12605, 12606; KEGG R05636; MetaNetX MNXR97831, MNXR153416.
- 1-deoxy-D-xylulose 5-phosphate + H+ + NADPH -> 2-C-methyl-D-erythritol 4-phosphate + NADP+ in the cytosol. 1-deoxy-D-xylulose reductoisomerase (EC 1.1.1.267), encoded by AAFOLC_15785. Rhea 13717, 13718; KEGG R05688; MetaNetX MNXR97830, MNXR153413.
- 2-C-methyl-D-erythritol 4-phosphate + CTP + H+ -> 4-(cytidine 5'-diphospho)-2-C-methyl-D-erythritol + Diphosphate in the cytosol. 2-C-methyl-D-erythritol 4-phosphate cytidylyltransferase (EC 2.7.7.60), encoded by AAFOLC_15080. Rhea 13429, 13430; KEGG R05633; MetaNetX MNXR96807, MNXR153215.
- 4-(cytidine 5'-diphospho)-2-C-methyl-D-erythritol + ATP -> 2-phospho-4-(cytidine 5'-diphospho)-2-C-methyl-D-erythritol + ADP + H+ in the cytosol. 4-(cytidine 5'-diphospho)-2-C-methyl-D-erythritol kinase (EC 2.7.1.148), encoded by AAFOLC_22080. Rhea 18437, 18438; KEGG R05634; MetaNetX MNXR96558, MNXR153163.
- 2-phospho-4-(cytidine 5'-diphospho)-2-C-methyl-D-erythritol -> 2-C-methyl-D-erythritol 2,4-cyclodiphosphate + CMP in the cytosol. 2-C-methyl-D-erythritol 2,4-cyclodiphosphate synthase (EC 4.6.1.12), encoded by AAFOLC_15080. Rhea 23864, 23865; KEGG R05637; MetaNetX MNXR101424, MNXR188381.
- 2-C-methyl-D-erythritol 2,4-cyclodiphosphate + NADH -> 1-hydroxy-2-methyl-2-(E)-butenyl 4-diphosphate + H2O + NAD+ in the cytosol. 2C-methyl-D-erythritol 2,4 cyclodiphosphate dehydratase, encoded by AAFOLC_03380. MetaNetX MNXR101448, MNXR101447.
- 1-hydroxy-2-methyl-2-(E)-butenyl 4-diphosphate + H+ + NADH -> Dimethylallyl diphosphate + H2O + NAD+ in the cytosol. 1-hydroxy-2-methyl-2-(E)-butenyl 4-diphosphate reductase (dmpp) (EC 1.17.1.2), encoded by AAFOLC_06390 or AAFOLC_20740. MetaNetX MNXR97524.
- Dimethylallyl diphosphate + Isopentenyl diphosphate -> Geranyl diphosphate + Diphosphate in the cytosol. Dimethylallyltranstransferase (EC 2.5.1.1), encoded by AAFOLC_07880 or AAFOLC_11525. Rhea 22408, 22409; KEGG R01658; MetaNetX MNXR97512.
- Geranyl diphosphate + Isopentenyl diphosphate -> Farnesyl diphosphate + Diphosphate in the cytosol. Geranyltranstransferase (EC 2.5.1.10), encoded by AAFOLC_07880 or AAFOLC_11525. Rhea 19361, 19362; KEGG R02003; MetaNetX MNXR99634, MNXR191085.
- Farnesyl diphosphate + H2O + Protoheme -> Heme O C49H56FeN4O5 + Diphosphate in the cytosol. Heme O synthase (EC 2.5.1.-), encoded by AAFOLC_13170. Rhea 28070, 28071; KEGG R07411; MetaNetX MNXR100596, MNXR115959.
- Farnesyl diphosphate + 5 Isopentenyl diphosphate -> All-trans-Octaprenyl diphosphate + 5 Diphosphate in the cytosol. Octaprenyl pyrophosphate synthase (EC 2.5.1.90), encoded by AAFOLC_07880. Rhea 27798, 27799; KEGG R09248; MetaNetX MNXR102153, MNXR188567.
- 1,4-Dihydroxy-2-naphthoate + All-trans-Octaprenyl diphosphate -> 2-Demethylmenaquinone 8 + CO2 + H+ + Diphosphate in the cytosol. 1,4-dihydroxy-2-naphthoate octaprenyltransferase, no gene assigned. MetaNetX MNXR97406.
- 2-Demethylmenaquinone 8 + S-Adenosyl-L-methionine -> S-Adenosyl-L-homocysteine + H+ + Menaquinone 8 in the cytosol. S-adenosylmethione:2-demethylmenaquinone methyltransferase, encoded by AAFOLC_21340. MetaNetX MNXR95823, MNXR190674.
- 4-Hydroxybenzoate + All-trans-Octaprenyl diphosphate -> 3-Octaprenyl-4-hydroxybenzoate + Diphosphate in the cytosol. Hydroxybenzoate octaprenyltransferase (EC 2.5.1.39), no gene assigned. Rhea 27782, 27783; KEGG R05615; MetaNetX MNXR100566.
- 3-Octaprenyl-4-hydroxybenzoate + H+ -> 2-Octaprenylphenol + CO2 in the cytosol. Octaprenyl-hydroxybenzoate decarboxylase (EC 4.1.1.98), encoded by AAFOLC_16890 or AAFOLC_16915 or (AAFOLC_16890 and AAFOLC_16915). Rhea 27778, 27779; KEGG R04986; MetaNetX MNXR102201.
- 2-Octaprenylphenol + 0.5 O2 -> 2-Octaprenyl-6-hydroxyphenol in the cytosol. 2-Octaprenylphenol hydroxylase, encoded by AAFOLC_21335. MetaNetX MNXR102203.
- Isopentenyl diphosphate <-> Dimethylallyl diphosphate in the cytosol. Isopentenyl-diphosphate D-isomerase (EC 5.3.3.2), encoded by AAFOLC_17260. Rhea 23284, 23285; KEGG R01123; MetaNetX MNXR100796.
- 1-hydroxy-2-methyl-2-(E)-butenyl 4-diphosphate + H+ + NADH -> H2O + Isopentenyl diphosphate + NAD+ in the cytosol. 1-hydroxy-2-methyl-2-(E)-butenyl 4-diphosphate reductase (ipdp) (EC 1.17.1.2), encoded by AAFOLC_06390 or AAFOLC_20740. MetaNetX MNXR100874, MNXR100810.
- 1-deoxy-D-xylulose 5-phosphate + NAD+ + O-Phospho-4-hydroxy-L-threonine -> CO2 + 2 H2O + H+ + NADH + Pyridoxine 5'-phosphate + Phosphate in the cytosol. Pyridoxine 5'-phosphate synthase, encoded by AAFOLC_15200 or AAFOLC_21480 or (AAFOLC_15200 and AAFOLC_21480). MetaNetX MNXR102439.
- O2 + Pyridoxine 5'-phosphate -> Hydrogen peroxide + Pyridoxal 5'-phosphate in the cytosol. Pyridoxine 5'-phosphate oxidase (EC 1.4.3.5), encoded by AAFOLC_09535. Rhea 15149, 15150; KEGG R00278; MetaNetX MNXR102438.
- D-Alanine + Pyridoxal 5'-phosphate -> Pyridoxamine 5'-phosphate + Pyruvate in the cytosol. D-alanine transaminase (EC 2.6.1.54, 2.6.1.30), encoded by AAFOLC_15865. Rhea 28562, 28563; KEGG R01147; MetaNetX MNXR95697.
- H2O + Pyridoxamine 5'-phosphate -> Phosphate + Pyridoxamine in the cytosol. Hypothetical enyme (EC 3.1.3.74), no gene assigned. Rhea 25135, 25136; KEGG R02494; MetaNetX MNXR100763.
- ATP + Pyridoxamine -> ADP + H+ + Pyridoxamine 5'-phosphate in the cytosol. Pyridoxamine kinase (EC 2.7.1.35), encoded by AAFOLC_06630. Rhea 25104, 25105; KEGG R02493; MetaNetX MNXR103357.
- H2O + O2 + Pyridoxamine 5'-phosphate -> Hydrogen peroxide + Ammonium + Pyridoxal 5'-phosphate in the cytosol. Pyridoxamine 5'-phosphate oxidase (EC 1.4.3.5), encoded by AAFOLC_09535. Rhea 15817, 15818; KEGG R00277; MetaNetX MNXR103355.
- L-Alanine + Pyridoxal 5'-phosphate -> Pyridoxamine 5'-phosphate + Pyruvate in the cytosol. Alanine transaminase (EC 2.6.1.54), encoded by AAFOLC_15865. Rhea 30023, 30024; MetaNetX MNXR95699.
- Chorismate <-> 4-Hydroxybenzoate + Pyruvate in the cytosol. Chorismate pyruvate lyase (EC 4.1.3.40), no gene assigned. Rhea 16505, 16506; KEGG R01302; MetaNetX MNXR96711.
- ATP + L-Cysteine + 1-deoxy-D-xylulose 5-phosphate + L-Tyrosine -> 4-Hydroxy-benzyl alcohol + 4-Methyl-5-(2-phosphoethyl)-thiazole + L-Alanine + AMP + CO2 + H2O + H+ + Diphosphate in the cytosol. Thiazole phosphate synthesis, encoded by AAFOLC_04550 or AAFOLC_15835 or AAFOLC_22125. MetaNetX MNXR104858.
- 2-Methyl-4-amino-5-hydroxymethylpyrimidine diphosphate + 4-Methyl-5-(2-phosphoethyl)-thiazole + H+ -> Diphosphate + Thiamin monophosphate in the cytosol. Thiamine-phosphate diphosphorylase (EC 2.5.1.3), encoded by AAFOLC_04125. Rhea 22328, 22329; KEGG R03223; MetaNetX MNXR104908, MNXR188922.
- ATP + Thiamin monophosphate -> ADP + Thiamine diphosphate in the cytosol. Thiamine-phosphate kinase (EC 2.7.4.16), encoded by AAFOLC_15835. Rhea 15913, 15914; KEGG R00617; MetaNetX MNXR104907.
- ATP + L-Cysteine + L-Glutamate -> ADP + Gamma-L-Glutamyl-L-cysteine + H+ + Phosphate in the cytosol. Gamma-glutamylcysteine synthetase (EC 6.3.2.2), encoded by AAFOLC_17035. Rhea 13285, 13286; KEGG R00894; MetaNetX MNXR100074.
- ATP + Gamma-L-Glutamyl-L-cysteine + Glycine -> ADP + Reduced glutathione + H+ + Phosphate in the cytosol. Glutathione synthetase (EC 6.3.2.3), encoded by AAFOLC_22380. Rhea 13557, 13558; KEGG R00497; MetaNetX MNXR100450.
- Oxidized glutathione + H+ + NADPH <-> 2 Reduced glutathione + NADP+ in the cytosol. Glutathione oxidoreductase (EC 1.8.1.7), encoded by AAFOLC_09825. Rhea 11740, 11741; KEGG R00115; MetaNetX MNXR100098.
- ATP + L-Glutamate + TRNA (Glu) -> AMP + L-Glutamyl-tRNA(Glu) + Diphosphate in the cytosol. Glutamyl-tRNA synthetase (EC 6.1.1.17, 6.1.1.24), encoded by AAFOLC_09595 or AAFOLC_15020 or AAFOLC_18375. KEGG R05578; MetaNetX MNXR100295, MNXR145083.
- L-Glutamyl-tRNA(Glu) + H+ + NADPH -> L-Glutamate 1-semialdehyde + NADP+ + TRNA (Glu) in the cytosol. Glutamyl-tRNA reductase (EC 1.2.1.70), no gene assigned. KEGG R04109; MetaNetX MNXR100294, MNXR145076.
- L-Glutamate 1-semialdehyde <-> 5-Amino-4-oxopentanoate in the cytosol. Glutamate-1-semialdehyde aminotransferase (EC 5.4.3.8), no gene assigned. Rhea 14265, 14266; KEGG R02272; MetaNetX MNXR99850.
- 2 5-Amino-4-oxopentanoate -> 2 H2O + H+ + Porphobilinogen in the cytosol. Porphobilinogen synthase (EC 4.2.1.24), encoded by AAFOLC_15525. Rhea 24064, 24065; KEGG R00036; MetaNetX MNXR103095.
- H2O + 4 Porphobilinogen -> Hydroxymethylbilane + 4 Ammonium in the cytosol. Hydroxymethylbilane synthase (EC 2.5.1.61, 4.3.1.8), encoded by AAFOLC_07560. Rhea 13185, 13186; KEGG R00084; MetaNetX MNXR100658.
- Hydroxymethylbilane -> H2O + Uroporphyrinogen III in the cytosol. Uroporphyrinogen-III synthase (EC 4.2.1.75), no gene assigned. Rhea 18965, 18966; KEGG R03165; MetaNetX MNXR105139.
- 2 S-Adenosyl-L-methionine + Uroporphyrinogen III -> 2 S-Adenosyl-L-homocysteine + Dihydrosirohydrochlorin + H+ in the cytosol. Uroporphyrinogen methyltransferase (EC 2.1.1.107), encoded by AAFOLC_09210. Rhea 32459, 32460; KEGG R03194; MetaNetX MNXR105137, MNXR189904.
- Dihydrosirohydrochlorin + NAD+ -> H+ + NADH + Sirohydrochlorin in the cytosol. Sirohydrochlorin dehydrogenase (NAD) (EC 1.3.1.76), encoded by AAFOLC_09210. Rhea 15613, 15614; KEGG R03947; MetaNetX MNXR104373, MNXR146428.
- Fe2+ + Sirohydrochlorin -> 3 H+ + Siroheme in the cytosol. Sirohydrochlorin ferrochelatase (EC 4.99.1.4), encoded by AAFOLC_09210. Rhea 24360, 24361; KEGG R02864; MetaNetX MNXR104375, MNXR146433.
- 4 H+ + Uroporphyrinogen III -> 4 CO2 + Coproporphyrinogen III in the cytosol. Uroporphyrinogen decarboxylase (uroporphyrinogen III) (EC 4.1.1.37), encoded by AAFOLC_03285. Rhea 19865, 19866; KEGG R03197; MetaNetX MNXR105140.
- Coproporphyrinogen III + 2 H+ + O2 -> 2 CO2 + 2 H2O + Protoporphyrinogen IX in the cytosol. Coproporphyrinogen oxidase (O2 required) (EC 1.3.3.3), encoded by AAFOLC_06450. Rhea 18257, 18258; KEGG R03220; MetaNetX MNXR96880, MNXR96883.
- 2 S-Adenosyl-L-methionine + Coproporphyrinogen III -> 2 CO2 + 2 5'-Deoxyadenosine + 2 L-Methionine + Protoporphyrinogen IX in the cytosol. Oxygen Independent coproporphyrinogen-III oxidase (EC 1.3.98.3, 1.3.99.22), encoded by AAFOLC_02875 or AAFOLC_19440. Rhea 15425, 15426; KEGG R06895; MetaNetX MNXR96881, MNXR190830.
- 5'-Deoxyadenosine + H2O -> 5'-deoxyribose + Adenine in the cytosol. 5'-deoxyadenosine nuclosidase, no gene assigned. Rhea 29859, 29860; MetaNetX MNXR95069, MNXR192383.
- L-Glutamate + 2-Oxo-3-hydroxy-4-phosphobutanoate <-> 2-Oxoglutarate + O-Phospho-4-hydroxy-L-threonine in the cytosol. O-Phospho-4-hydroxy-L-threonine:2-oxoglutarate aminotransferase (EC 2.6.1.52), no gene assigned. Rhea 16573, 16574; KEGG R05085; MetaNetX MNXR102169.
- H2O + O-Phospho-4-hydroxy-L-threonine -> 4-Hydroxy-L-threonine + Phosphate in the cytosol. 4-Hydroxy-L-threonine synthase (EC 4.2.3.1), encoded by AAFOLC_14490. Rhea 30659, 30660; KEGG R05086; MetaNetX MNXR95024.
- 4-Hydroxy-L-threonine + ATP -> ADP + H+ + O-Phospho-4-hydroxy-L-threonine in the cytosol. 4-Hydroxy-L-threonine kinase (EC 2.7.1), no gene assigned. Rhea 28787, 28788; MetaNetX MNXR95023.
- Adenosyl cobinamide + ATP -> Adenosyl cobinamide phosphate + ADP + H+ in the cytosol. Adenosyl cobinamide kinase (EC 2.7.1.156), encoded by AAFOLC_14565. KEGG R05221; MetaNetX MNXR95465, MNXR190597.
- 2-Demethylmenaquinol 8 + S-Adenosyl-L-methionine -> S-Adenosyl-L-homocysteine + H+ + Menaquinol 8 in the cytosol. S-adenosylmethione:2-demthylmenaquinole methyltransferase (menaquinone 8) (EC 2.1.1.163), encoded by AAFOLC_21340. Rhea 30063, 30064; MetaNetX MNXR95819, MNXR190670.
- 5-amino-1-(5-phospho-D-ribosyl)imidazole + H2O + NAD+ -> 4-Amino-2-methyl-5-phosphomethylpyrimidine + 2 Formate + 3 H+ + NADH in the cytosol. 4-amino-2-methyl-5-phosphomethylpyrimidine synthetase, encoded by AAFOLC_13710. MetaNetX MNXR142626.
- 4-Amino-2-methyl-5-phosphomethylpyrimidine + ATP -> 2-Methyl-4-amino-5-hydroxymethylpyrimidine diphosphate + ADP in the cytosol. Phosphomethylpyrimidine kinase (EC 2.7.4.7), encoded by AAFOLC_13495. Rhea 19896, 19894; MetaNetX MNXR143305, MNXR103045.
- L-Aspartate + Fumarate -> H+ + Iminoaspartate + Succinate in the cytosol. L-aspartate oxidase (EC 1.5.99), encoded by AAFOLC_00365. Rhea 30043, 30044; MetaNetX MNXR96093.
- Dihydroxyacetone phosphate + Iminoaspartate -> 2 H2O + Phosphate + Quinolinate in the cytosol. Quinolinate synthase (EC 2.5.1.72), encoded by AAFOLC_00370. Rhea 25888, 25889; KEGG R04292; MetaNetX MNXR103400.
- 2 H+ + 5-Phospho-alpha-D-ribose 1-diphosphate + Quinolinate -> CO2 + Nicotinate D-ribonucleotide + Diphosphate in the cytosol. Nicotinate-nucleotide diphosphorylase (carboxylating) (EC 2.4.2.19), encoded by AAFOLC_00360 or AAFOLC_06670. Rhea 12733, 12734; KEGG R03348; MetaNetX MNXR101980, MNXR188515.
- L-Aspartate + O2 -> Hydrogen peroxide + H+ + Iminoaspartate in the cytosol. L-aspartate oxidase (EC 1.4.3.16), encoded by AAFOLC_00365. Rhea 25876, 25877; KEGG R00481; MetaNetX MNXR96094.
- Dethiobiotin + 2 Sulfur <-> Biotin + Hydrogen sulfide in the cytosol. Biotin synthase (EC 2.8.1.6), encoded by AAFOLC_10765. Rhea 33200, 33202; MetaNetX MNXR138148, MNXR95728.
- S-Adenosyl-L-methionine + Dethiobiotin + Sulfur -> Biotin + 5'-Deoxyadenosine + H+ + L-Methionine in the cytosol. Biotin synthase (EC 2.8.1.6), encoded by AAFOLC_10765. MetaNetX MNXR138149.
- D-Ribulose 5-phosphate -> 3,4-dihydroxy-2-butanone 4-phosphate + Formate + H+ in the cytosol. 3,4-Dihydroxy-2-butanone-4-phosphate synthase (EC 4.1.99.12), encoded by AAFOLC_01495 or AAFOLC_17250. KEGG R07281; MetaNetX MNXR97178, MNXR190887.
- 4-(1-D-Ribitylamino)-5-aminouracil + 3,4-dihydroxy-2-butanone 4-phosphate -> 6,7-Dimethyl-8-(1-D-ribityl)lumazine + 2 H2O + Phosphate in the cytosol. Riboflavin synthase (EC 2.5.1.78, 2.5.1.9), encoded by AAFOLC_15850. KEGG R04457; MetaNetX MNXR97501, MNXR192628.
- 2 6,7-Dimethyl-8-(1-D-ribityl)lumazine -> 4-(1-D-Ribitylamino)-5-aminouracil + Riboflavin in the cytosol. Riboflavin synthase (EC 2.5.1.9), encoded by AAFOLC_15850. Rhea 20772, 20773; KEGG R00066; MetaNetX MNXR103430, MNXR192029.
- H+ + NADPH + Riboflavin -> NADP+ + Reduced riboflavin in the cytosol. Flavin reductase (EC 1.5.1.30, 1.5.1.41), encoded by AAFOLC_19580. Rhea 19377, 19378; KEGG R05707; MetaNetX MNXR99601, MNXR153582.
- ATP + Riboflavin -> ADP + FMN + H+ in the cytosol. Riboflavin kinase (EC 2.7.1.26), encoded by AAFOLC_02705. Rhea 14357, 14358; KEGG R00549; MetaNetX MNXR103429, MNXR192609.
- ATP + FMN + H+ -> FAD + Diphosphate in the cytosol. FMN adenylyltransferase (EC 2.7.7.2), encoded by AAFOLC_02705. Rhea 17237, 17238; KEGG R00161; MetaNetX MNXR95501, MNXR192639.
- FMN + H+ + NADPH -> Reduced FMN + NADP+ in the cytosol. FMN reductase (EC 1.5.1.-, 1.5.1.38, 1.5.1.39), encoded by AAFOLC_18105 or AAFOLC_19580. Rhea 21624, 21625; KEGG R05706; MetaNetX MNXR99597, MNXR192655.
- H+ + O-Succinylbenzoyl-CoA -> 1,4-dihydroxy-2-napthoyl-CoA + H2O in the cytosol. 1,4-dihydroxy-2-napthoyl-CoA synthase (EC 4.1.3.36), encoded by AAFOLC_17880. Rhea 26564, 26563; MetaNetX MNXR97412, MNXR110946.
- 1,4-dihydroxy-2-napthoyl-CoA + H2O -> CoA + 1,4-Dihydroxy-2-naphthoate + H+ in the cytosol. 1,4-dihydroxy-2-napthoyl-CoA thioesterase (EC 3.1.2.28), no gene assigned. Rhea 26310, 26309; MetaNetX MNXR97413, MNXR159798.
- D-Erythrose 4-phosphate + H2O + NAD+ <-> 4-Phospho-D-erythronate + 2 H+ + NADH in the cytosol. Erythrose 4-phosphate dehydrogenase (EC 1.2.1.72), encoded by AAFOLC_09465. Rhea 12056, 12057; KEGG R01825; MetaNetX MNXR97842.
- 4-Phospho-D-erythronate + NAD+ <-> H+ + NADH + 2-Oxo-3-hydroxy-4-phosphobutanoate in the cytosol. Erythronate 4-phosphate (4per) dehydrogenase (EC 1.1.1.290), encoded by AAFOLC_06975. Rhea 18829, 18830; KEGG R04210; MetaNetX MNXR102495.
- FAD + H+ + NADPH -> FADH2 + NADP+ in the cytosol. FAD reductase (EC 1.5.1.30, 1.5.1.45), encoded by AAFOLC_19580. Rhea 30151, 30152; KEGG R09520; MetaNetX MNXR99216, MNXR192652.
- Fe2+ + Protoporphyrin -> 2 H+ + Protoheme in the cytosol. Ferrochelatase (EC 4.99.1.1), encoded by AAFOLC_05645. Rhea 22584, 22585; KEGG R00310; MetaNetX MNXR99471.
- ATP + GDP -> AMP + H+ + Guanosine 3',5'-bis(diphosphate) in the cytosol. GDP diphosphokinase (EC 2.7.6.5), encoded by AAFOLC_15205. Rhea 28098, 28099; MetaNetX MNXR100088, MNXR188099.
- H2O + Guanosine 3',5'-bis(diphosphate) -> GDP + Diphosphate in the cytosol. Guanosine-3',5'-bis(diphosphate) 3'-diphosphatase (EC 3.1.7.2), encoded by AAFOLC_14895 or AAFOLC_15205. Rhea 14253, 14254; KEGG R00336; MetaNetX MNXR103109, MNXR188692.
- Reduced glutathione + H2O -> Cys Gly + L-Glutamate in the periplasm. Glutathione hydralase (periplasmic) (EC 3.4.19.13), encoded by AAFOLC_08735. Rhea 28807, 28808; KEGG R00494; MetaNetX MNXR100136.
- GTP + H2O -> 2-Amino-4-hydroxy-6-(erythro-1,2,3-trihydroxypropyl)dihydropteridine triphosphate + Formate + H+ in the cytosol. GTP cyclohydrolase I (EC 3.5.4.16), encoded by AAFOLC_07470. Rhea 17473, 17474; KEGG R00424; MetaNetX MNXR100453, MNXR145138.
- 2-Amino-4-hydroxy-6-(erythro-1,2,3-trihydroxypropyl)dihydropteridine triphosphate + H2O -> Dihydroneopterin monophosphate + H+ + Diphosphate in the cytosol. Dihydroneopterin triphosphate pyrophosphatase (EC 3.6.1.67), encoded by AAFOLC_13445 or AAFOLC_21225. Rhea 25302, 25303; KEGG R04638; MetaNetX MNXR97680, MNXR192418.
- Dihydroneopterin monophosphate + H2O -> Dihydroneopterin + Phosphate in the cytosol. Dihydroneopterin monophosphate dephosphorylase (EC 3.6.1.-), encoded by AAFOLC_13445 or AAFOLC_21225. Rhea 25306, 25307; KEGG R04621; MetaNetX MNXR126238, MNXR151449.
- Dihydroneopterin <-> 6-hydroxymethyl dihydropterin + Glycolaldehyde in the cytosol. Dihydroneopterin aldolase reversible (EC 4.1.2.25), no gene assigned. Rhea 10540, 10541; KEGG R03504; MetaNetX MNXR125603, MNXR151401.
- 6-hydroxymethyl dihydropterin + ATP -> 6-hydroxymethyl-dihydropterin pyrophosphate + AMP + H+ in the cytosol. 6-hydroxymethyl-dihydropterin pyrophosphokinase (EC 2.7.6.3), encoded by AAFOLC_09005. Rhea 11412, 11413; KEGG R03503; MetaNetX MNXR100694, MNXR138523.
- GTP + 3 H2O -> 2,5-Diamino-6-(ribosylamino)-4-(3H)-pyrimidinone 5'-phosphate + Formate + 2 H+ + Diphosphate in the cytosol. GTP cyclohydrolase II (25drapp) (EC 3.5.4.25), encoded by AAFOLC_01495 or AAFOLC_17250. Rhea 23704, 23705; KEGG R00425; MetaNetX MNXR100455, MNXR188167.
- 2,5-Diamino-6-(ribosylamino)-4-(3H)-pyrimidinone 5'-phosphate + H2O + H+ -> 5-Amino-6-(5'-phosphoribosylamino)uracil + Ammonium in the cytosol. Diaminohydroxyphosphoribosylaminopryrimidine deaminase (25drapp) (EC 3.5.4.26), encoded by AAFOLC_15855. Rhea 21868, 21869; KEGG R03459; MetaNetX MNXR97435, MNXR189560.
- 5-Amino-6-(5'-phosphoribosylamino)uracil + H+ + NADPH -> 5-Amino-6-(5'-phosphoribitylamino)uracil + NADP+ in the cytosol. 5-amino-6-(5-phosphoribosylamino)uracil reductase (EC 1.1.1.193), encoded by AAFOLC_15855. Rhea 17845, 17846; KEGG R03458; MetaNetX MNXR95898.
- 5-Amino-6-(5'-phosphoribitylamino)uracil + H2O -> 4-(1-D-Ribitylamino)-5-aminouracil + Phosphate in the cytosol. Pyrimidine phosphatase (EC 3.1.3.-, 3.1.3.104), no gene assigned. Rhea 25197, 25198; KEGG R07280; MetaNetX MNXR96145.
- ATP + GTP -> AMP + Guanosine 3'-diphosphate 5'-triphosphate + H+ in the cytosol. GTP diphosphokinase (EC 2.7.6.5), encoded by AAFOLC_15205. Rhea 22088, 22089; KEGG R00429; MetaNetX MNXR100457, MNXR188173.
- Guanosine 3'-diphosphate 5'-triphosphate + H2O -> GTP + Diphosphate in the cytosol. Guanosine 3'-diphosphate 5'-triphosphate 3'-diphosphatase (EC 3.1.7.2), encoded by AAFOLC_14895. Rhea 33055, 33056; MetaNetX MNXR100094, MNXR188101.
- 4-Methyl-5-(2-hydroxyethyl)-thiazole + ATP -> 4-Methyl-5-(2-phosphoethyl)-thiazole + ADP + H+ in the cytosol. Hydroxyethylthiazole kinase (EC 2.7.1.50), no gene assigned. Rhea 24212, 24213; KEGG R04448; MetaNetX MNXR100611.
- 4-Amino-5-hydroxymethyl-2-methylpyrimidine + ATP -> 4-Amino-2-methyl-5-phosphomethylpyrimidine + ADP + H+ in the cytosol. Hydroxymethylpyrimidine kinase (ATP) (EC 2.7.1.49), encoded by AAFOLC_06630 or AAFOLC_13495. Rhea 23097, 23098; MetaNetX MNXR143164, MNXR188235.
- 3-Methyl-2-oxobutanoate + H2O + 5,10-Methylenetetrahydrofolate -> 2-Dehydropantoate + 5,6,7,8-Tetrahydrofolate in the cytosol. 3-methyl-2-oxobutanoate hydroxymethyltransferase (EC 2.1.2.11), encoded by AAFOLC_04890. Rhea 11824, 11825; KEGG R01226; MetaNetX MNXR101702, MNXR188445.
- 2-Dehydropantoate + H+ + NADPH -> NADP+ + (R)-Pantoate in the cytosol. 2-dehydropantoate 2-reductase (EC 1.1.1.169), encoded by AAFOLC_08340 or AAFOLC_20465. Rhea 16233, 16234; KEGG R02472; MetaNetX MNXR97779.
- Beta-Alanine + ATP + (R)-Pantoate -> AMP + H+ + (R)-Pantothenate + Diphosphate in the cytosol. Pantothenate synthase (EC 6.3.2.1), encoded by AAFOLC_13310. Rhea 10912, 10913; KEGG R02473; MetaNetX MNXR102345.
- ATP + (R)-Pantothenate -> D-4'-Phosphopantothenate + ADP + H+ in the cytosol. Pantothenate kinase (EC 2.7.1.33), encoded by AAFOLC_03645. Rhea 16373, 16374; KEGG R03018; MetaNetX MNXR103050.
- D-4'-Phosphopantothenate + CTP + L-Cysteine -> N-((R)-4-Phosphopantothenoyl)-L-cysteine + CMP + H+ + Diphosphate in the cytosol. Phosphopantothenate-cysteine ligase (EC 6.3.2.5), encoded by AAFOLC_21330. Rhea 19397, 19398; KEGG R04231; MetaNetX MNXR103119, MNXR103120.
- N-((R)-4-Phosphopantothenoyl)-L-cysteine + H+ -> CO2 + Pantetheine 4'-phosphate in the cytosol. Phosphopantothenoylcysteine decarboxylase (EC 4.1.1.36), encoded by AAFOLC_21330. Rhea 16793, 16794; KEGG R03269; MetaNetX MNXR103098.
- ATP + H+ + Pantetheine 4'-phosphate -> Dephospho-CoA + Diphosphate in the cytosol. Pantetheine-phosphate adenylyltransferase (EC 2.7.7.3), encoded by AAFOLC_16025. Rhea 19801, 19802; KEGG R03035; MetaNetX MNXR95892, MNXR190696.
- ATP + Dephospho-CoA -> ADP + CoA + H+ in the cytosol. Dephospho-CoA kinase (EC 2.7.1.24), no gene assigned. Rhea 18245, 18246; KEGG R00130; MetaNetX MNXR97762, MNXR190944.
- H2O + NAD+ -> AMP + 2 H+ + NMN in the cytosol. NAD diphosphatase (EC 3.6.1.22, 3.6.1.9), encoded by AAFOLC_02490 or AAFOLC_03605. Rhea 11800, 11801; KEGG R00103; MetaNetX MNXR101861, MNXR145755.
- H2O + NMN -> Ammonium + Nicotinate D-ribonucleotide in the cytosol. Nicotinamide-nucleotide amidase (EC 3.5.1.42), encoded by AAFOLC_15085. Rhea 12400, 12401; KEGG R02322; MetaNetX MNXR101969.
- ATP + NAD+ -> ADP + H+ + NADP+ in the cytosol. NAD kinase (EC 2.7.1.23), encoded by AAFOLC_09500. Rhea 18629, 18630; KEGG R00104; MetaNetX MNXR101882.
- ATP + Deamino-NAD+ + Ammonium -> AMP + H+ + NAD+ + Diphosphate in the cytosol. NAD synthase (nh3) (EC 6.3.1.5, 6.3.5.1), encoded by AAFOLC_19435. Rhea 21188, 21189; KEGG R00189; MetaNetX MNXR101897, MNXR188487.
- H2O + NMN -> Phosphate + N Ribosylnicotinamide in the extracellular space. Nmn hydrolysis (EC 3.1.3.-, 3.1.3.5), encoded by AAFOLC_07645. Rhea 30815, 30816; KEGG R02323; MetaNetX MNXR101970, MNXR188509.
- H2O + Nicotinamide -> Nicotinate + Ammonium in the cytosol. Nicotinamidase (EC 3.5.1.19), encoded by AAFOLC_05750. Rhea 14545, 14546; KEGG R01268; MetaNetX MNXR101977.
- ATP + H2O + Nicotinate + 5-Phospho-alpha-D-ribose 1-diphosphate -> ADP + Nicotinate D-ribonucleotide + Phosphate + Diphosphate in the cytosol. Nicotinic acid mononucleotide pyrophosphorylase (EC 6.3.4.21), encoded by AAFOLC_21795. Rhea 36163, 36164; KEGG R01724; MetaNetX MNXR101909, MNXR188489.
- O-Succinylbenzoyl-CoA -> CoA + 1,4-Dihydroxy-2-naphthoate in the cytosol. Naphthoate synthase (EC 4.1.3.36), encoded by AAFOLC_10710 or AAFOLC_14765 or AAFOLC_17880. Rhea 15525, 15526; KEGG R04150; MetaNetX MNXR102012, MNXR145795.
- H+ + N-Pantothenoylcysteine -> CO2 + Pantetheine in the cytosol. PNCDC (EC 4.1.1.30), encoded by AAFOLC_03645. Rhea 15077, 15078; KEGG R02972; MetaNetX MNXR103047.
- ATP + Pyridoxal -> ADP + H+ + Pyridoxal 5'-phosphate in the cytosol. Pyridoxal kinase (EC 2.7.1.35), encoded by AAFOLC_06630. Rhea 10224, 10225; KEGG R00174; MetaNetX MNXR103361.
- ATP + Pyridoxine -> ADP + H+ + Pyridoxine 5'-phosphate in the cytosol. Pyridoxine kinase (EC 2.7.1.35), encoded by AAFOLC_06630. Rhea 25108, 25109; KEGG R01909; MetaNetX MNXR103362.
- H+ + L-Threonine O-3-phosphate -> D-1-Aminopropan-2-ol O-phosphate + CO2 in the cytosol. L threonine phosphate decarboxylase (EC 4.1.1.81), no gene assigned. Rhea 11492, 11493; KEGG R06530; MetaNetX MNXR104843.
- S-Adenosyl-L-methionine + NADPH + L-Tyrosine -> P-Cresol + 5'-Deoxyadenosine + Dehydroglycine + H+ + L-Methionine + NADP+ in the cytosol. Tyrosine lyase (EC 4.1.99.19), encoded by AAFOLC_22125. Rhea 26361, 26362; MetaNetX MNXR104993, MNXR188944.

Genes: AAFOLC_14490, AAFOLC_14980, AAFOLC_16655, AAFOLC_14565, AAFOLC_15865, AAFOLC_21340, AAFOLC_13710, AAFOLC_15855, AAFOLC_00365, AAFOLC_10765, AAFOLC_22080, AAFOLC_06450, AAFOLC_02875, AAFOLC_19440, AAFOLC_01495, AAFOLC_17250, AAFOLC_06030, AAFOLC_17590, AAFOLC_22475, AAFOLC_17880, AAFOLC_09010, AAFOLC_07880, AAFOLC_11525, AAFOLC_06390, AAFOLC_20740, AAFOLC_13445, AAFOLC_21225, AAFOLC_08340, AAFOLC_20465, AAFOLC_15785, AAFOLC_18445, AAFOLC_09465, AAFOLC_19580, AAFOLC_05645, AAFOLC_02705, AAFOLC_18105, AAFOLC_15205, AAFOLC_14895, AAFOLC_17035, AAFOLC_09595, AAFOLC_15020, AAFOLC_18375, AAFOLC_09825, AAFOLC_08735, AAFOLC_22380, AAFOLC_07470, AAFOLC_13170, AAFOLC_07560, AAFOLC_06630, AAFOLC_13495, AAFOLC_09005, AAFOLC_17260, AAFOLC_03380, AAFOLC_15080, AAFOLC_04890, AAFOLC_02490, AAFOLC_03605, AAFOLC_09500, AAFOLC_19435, AAFOLC_21795, AAFOLC_15085, AAFOLC_07645, AAFOLC_05750, AAFOLC_00360, AAFOLC_06670, AAFOLC_10710, AAFOLC_14765, AAFOLC_16890, AAFOLC_16915, AAFOLC_21335, AAFOLC_13310, AAFOLC_09535, AAFOLC_15200, AAFOLC_21480, AAFOLC_06975, AAFOLC_03645, AAFOLC_15525, AAFOLC_21330, AAFOLC_16025, AAFOLC_00370, AAFOLC_15850, AAFOLC_09210, AAFOLC_04550, AAFOLC_15835, AAFOLC_22125, AAFOLC_04125, AAFOLC_03285

Subsystem: Cofactor and Prosthetic Group Biosynthesis